salidroside biosynthesis in an organism or community that the file does not name
Subsystem of C_beijerinckii_791 (DriesClose/Validation-PaRMMoSaHN), a genome-scale metabolic model of an organism or community that the file does not name. It holds 35 reactions and 13 genes.

reaction | equation | compartment | EC | gene rule | PMID
rxn00543_c0: Ethanol:NAD+ oxidoreductase | NAD + Ethanol ⇌ H+ + NADH + Acetaldehyde | cytosol | 1.1.1.1 | HFBJIN_01535 or HFBJIN_08115 | -
rxn00763_c0: Glycerol:NAD+ oxidoreductase | NAD + Glycerol ⇌ H+ + NADH + D-Glyceraldehyde | cytosol | 1.1.1.1 | HFBJIN_01535 or HFBJIN_08115 or HFBJIN_18060 or HFBJIN_19080 | -
rxn01530_c0: Retinol:NAD+ oxidoreductase | NAD + Retinol ⇌ H+ + NADH + Retinal | cytosol | 1.1.1.1 | HFBJIN_01535 or HFBJIN_08115 or HFBJIN_17920 | -
rxn01564_c0: Tryptamine:oxygen oxidoreductase(deaminating)(flavin-containing) | H2O + O2 + Tryptamine → H2O2 + NH3 + Indoleacetaldehyde | cytosol | 1.4.3.4, 1.4.3.9 | HFBJIN_13560 or HFBJIN_20860 | -
rxn01710_c0: Propane-1,3-diol:NAD+ 1-oxidoreductase | H+ + NADH + Propanal ⇌ NAD + Optal | cytosol | 1.1.1.1 | HFBJIN_01535 or HFBJIN_08115 or HFBJIN_08875 or HFBJIN_10030 or HFBJIN_11365 or HFBJIN_12605 or HFBJIN_22385 or HFBJIN_23140 | -
rxn01715_c0: Tyramine:oxygen oxidoreductase(deaminating)(flavin-containing) | H2O + O2 + Tyramine → H2O2 + NH3 + 4-Hydroxyphenylacetaldehyde | cytosol | 1.4.3.4, 1.4.3.9 | HFBJIN_13560 or HFBJIN_20860 | -
rxn02996_c0: 4-Hydroxyphenylethanol:NAD+ oxidoreductase | NAD + Tyrosol ⇌ H+ + NADH + 4-Hydroxyphenylacetaldehyde | cytosol | 1.1.1.1 | HFBJIN_01535 or HFBJIN_08115 | -
rxn01833_c0: Aminoacetone:oxygen oxidoreductase(deaminating)(flavin-containing) | H2O + O2 + Aminoacetone → H2O2 + NH3 + 2-Oxopropanal | cytosol | 1.4.3.4, 1.4.3.9 | HFBJIN_13560 or HFBJIN_20860 | -
rxn01836_c0: 4-[(1R)-2-Amino-1-hydroxyethyl]-1,2-benzenediol:oxygen oxidoreductase(deaminating)(flavin-containing) | H2O + O2 + Arterenol → H2O2 + NH3 + 3,4-Dihydroxymandelaldehyde | cytosol | 1.4.3.4, 1.4.3.9 | HFBJIN_13560 or HFBJIN_20860 | -
rxn03333_c0: 3,4-Dihydroxyphenylethyleneglycol:NAD+ oxidoreductase | NAD + 3,4-Dihydroxyphenylethyleneglycol ⇌ H+ + NADH + 3,4-Dihydroxymandelaldehyde | cytosol | 1.1.1.1 | HFBJIN_01535 or HFBJIN_08115 | -
rxn01902_c0: Phenylethylalcohol:NAD+ oxidoreductase | NAD + 2-phenylethanol ⇌ H+ + NADH + alpha-Tolualdehyde | cytosol | 1.1.1.1 | HFBJIN_01535 or HFBJIN_08115 | -
rxn01903_c0: Phenethylamine:oxygen oxidoreductase (deaminating) | H2O + O2 + Phenethylamine → H2O2 + NH3 + alpha-Tolualdehyde | cytosol | 1.4.3.4, 1.4.3.9 | HFBJIN_13560 or HFBJIN_20860 | -
rxn02081_c0: 5-Hydroxytryptamine:oxygen oxidoreductase(deaminating)(flavin-containing) | H2O + O2 + Serotonin → H2O2 + NH3 + 5-Hydroxyindoleacetaldehyde | cytosol | 1.4.3.4, 1.4.3.9 | HFBJIN_13560 or HFBJIN_20860 | -
rxn02087_c0: 4-[(1R)-1-Hydroxy-2-(methylamino)ethyl]-1,2-benzenediol:oxygen oxidoreductase(deaminating)(flavin-containing) | H2O + O2 + L-Adrenaline → H2O2 + Methanamine + 3,4-Dihydroxymandelaldehyde | cytosol | 1.4.3.4, 1.4.3.9 | HFBJIN_13560 or HFBJIN_20860 | -
rxn02826_c0: N-Acetylputrescine:oxygen oxidoreductase(deaminating)(flavin-containing) | H2O + O2 + N-Acetylputrescine → H2O2 + NH3 + N4-Acetylaminobutanal | cytosol | 1.4.3.4, 1.4.3.9 | HFBJIN_13560 or HFBJIN_20860 | -
rxn02993_c0: 4-(2-Aminoethyl)-1,2-benzenediol:oxygen oxidoreductase(deaminating)(flavin-containing) | H2O + O2 + Dopamine → H2O2 + NH3 + Protocatechuatealdehyde | cytosol | 1.4.3.4, 1.4.3.9 | HFBJIN_13560 or HFBJIN_20860 | -
rxn03195_c0: N-Methylhistamine:oxygen oxidoreductase (deaminating) (copper-containing) | H2O + O2 + 3-Methylhistamine → H2O2 + NH3 + Methylimidazoleacetaldehyde | cytosol | 1.4.3.4, 1.4.3.9 | HFBJIN_13560 or HFBJIN_20860 | -
rxn03282_c0: rxn03282 | NAD + 5beta-Cholestane-3alpha,7alpha,26-triol ⇌ H+ + NADH + 3alpha,7alpha-Dihydroxy-5beta-cholestan-26-al | cytosol | 1.1.1.1 | HFBJIN_01535 or HFBJIN_08115 | -
rxn03342_c0: 3-Methoxytyramine:oxygen oxidoreductase (deaminating) (copper-containing) | H2O + O2 + 3-Methoxytyramine → H2O2 + NH3 + 3-Methoxy-4-hydroxyphenylacetaldehyde | cytosol | 1.4.3.4, 1.4.3.9 | HFBJIN_13560 or HFBJIN_20860 | -
rxn03345_c0: L-Normetanephrine:oxygen oxidoreductase (deaminating) (copper-containing) | H2O + O2 + L-Normetanephrine → H2O2 + NH3 + 3-Methoxy-4-hydroxyphenylglycolaldehyde | cytosol | 1.4.3.4, 1.4.3.9 | HFBJIN_13560 or HFBJIN_20860 | -
rxn03346_c0: L-Metanephrine:oxygen oxidoreductase (deaminating) (flavin-containing) | H2O + O2 + L-Metanephrine → H2O2 + Methanamine + 3-Methoxy-4-hydroxyphenylglycolaldehyde | cytosol | 1.4.3.4, 1.4.3.9 | HFBJIN_13560 or HFBJIN_20860 | -
rxn03358_c0: 3-Hydroxykynurenamine:oxygen oxidoreductase(deaminating)(flavin-containing) | O2 + 3-Hydroxykynurenamine → H2O2 + NH3 + Quinoline-4,8-diol | cytosol | 1.4.3.4, 1.4.3.9 | HFBJIN_13560 or HFBJIN_20860 | -
rxn03359_c0: 5-Hydroxykynurenamine:oxygen oxidoreductase(deaminating)(flavin-containing) | O2 + 5-Hydroxykynurenamine → H2O2 + NH3 + Quinoline-4,6-diol | cytosol | 1.4.3.4, 1.4.3.9 | HFBJIN_13560 or HFBJIN_20860 | -
rxn03955_c0: 3-Methylbutanol:NAD(P) oxidoreductase | NAD + Isoamyl alcohol ⇌ H+ + NADH + 3-Methylbutanal | cytosol | 1.1.1.1 | HFBJIN_01535 or HFBJIN_08115 | -
rxn04726_c0: 1-hydroxymethylnaphthalene:NAD+ oxidoreductase | NAD + 1-Naphthalenemethanol ⇌ H+ + NADH + 1-Naphthaldehyde | cytosol | 1.1.1.1 | HFBJIN_01535 or HFBJIN_08115 | -
rxn04736_c0: (2-naphthyl)methanol:NAD+ oxidoreductase | NAD + (2-Naphthyl)methanol ⇌ H+ + NADH + 2-Naphthaldehyde | cytosol | 1.1.1.1 | HFBJIN_01535 or HFBJIN_08115 | -
rxn04908_c0: Trichloroethanol:NAD+ oxidoreductase | H+ + NADH + Chloral hydrate → H2O + NAD + Trichloroethanol | cytosol | 1.1.1.1 | HFBJIN_01535 or HFBJIN_08115 | -
rxn11809_c0: alcophosphamide:NAD+ oxidoreductase | H+ + NADH + Aldophosphamide ⇌ NAD + Alcophosphamide | cytosol | 1.1.1.1 | HFBJIN_01535 or HFBJIN_08115 | -
rxn11834_c0: 2-phenyl-1,3-propanediol monocarbamate:NAD+ oxidoreductase | NAD + 2-Phenyl-1,3-propanediol monocarbamate ⇌ H+ + NADH + 3-Carbamoyl-2-phenylpropionaldehyde | cytosol | 1.1.1.1 | HFBJIN_01535 or HFBJIN_08115 | -
rxn11838_c0: 4-hydroxy-5-phenyltetrahydro-1,3-oxazin-2-one:NAD+ oxidoreductase | NAD + 4-Hydroxy-5-phenyltetrahydro-1,3-oxazin-2-one ⇌ H+ + NADH + 5-Phenyl-1,3-oxazinane-2,4-dione | cytosol | 1.1.1.1 | HFBJIN_01535 or HFBJIN_08115 | -
rxn11875_c0: didemethylcitalopram:oxygen oxidoreductase(deaminating)(flavin-containing) | H2O + O2 + Didemethylcitalopram → H2O2 + NH3 + Citalopram aldehyde | cytosol | 1.4.3.4, 1.4.3.9 | HFBJIN_13560 or HFBJIN_20860 | -
rxn12038_c0: Citalopram:oxygen oxidoreductase(deaminating)(flavin-containing) | H2O + O2 + Citalopram → H2O2 + Citalopram aldehyde + (CH3)2NH | cytosol | 1.4.3.4, 1.4.3.9 | HFBJIN_13560 or HFBJIN_20860 | -
rxn12039_c0: Demethylcitalopram:oxygen oxidoreductase(deaminating)(flavin-containing) | H2O + O2 + Demethylcitalopram → H2O2 + Methanamine + Citalopram aldehyde | cytosol | 1.4.3.4, 1.4.3.9 | HFBJIN_13560 or HFBJIN_20860 | -
rxn14054_c0: trans-3-Chloro-2-propene-1-ol:NAD+ oxidoreductase | NAD + trans-3-Chloro-2-propene-1-ol ⇌ H+ + NADH + 3-Chloroallyl aldehyde | cytosol | 1.1.1.1 | HFBJIN_01535 or HFBJIN_08115 | -
rxn14089_c0: cis-3-Chloro-2-propene-1-ol:NAD+ oxidoreductase | NAD + cis-3-Chloro-2-propene-1-ol ⇌ H+ + NADH + cis-3-Chloroallyl aldehyde | cytosol | 1.1.1.1 | HFBJIN_01535 or HFBJIN_08115 | -

Genes: HFBJIN_01535, HFBJIN_08115, HFBJIN_18060, HFBJIN_19080, HFBJIN_17920, HFBJIN_13560, HFBJIN_20860, HFBJIN_08875, HFBJIN_10030, HFBJIN_11365, HFBJIN_12605, HFBJIN_22385, HFBJIN_23140